nonGapfilledEcoliModel (Tjmoutinho/CANYUNs): Murein Recycling
Organism: an organism or community that the file does not name
35 reactions and 38 genes.
The model file names no subsystems; reactions are grouped by the subsystem or pathway that their identifiers have in BiGG, VMH, KEGG or MetaCyc, so a group may be only a fragment of its pathway.

1. D-alanine-D-alanine dipeptidase, EC 3.4.13.22
   D-Alanyl-D-alanine + H2O → 2 D-Alanine  (cytosol)
   Genes: fig_511145_12_peg_1555_b1488_VBIEscCol129921_1555_

2. Murein D,D-endopeptidase (murein3px4p) (periplasm)
   H2O + Two disacharide linked murein units, tripeptide crosslinked tetrapeptide (A2pm->D-ala) (middle of chain) → Two linked disacharide tetrapeptide and tripeptide murein units (uncrosslinked, middle of chain)  (periplasm)
   Genes: fig_511145_12_peg_2215_b2134_VBIEscCol129921_2215_ or fig_511145_12_peg_2424_b2328_VBIEscCol129921_2424_ or fig_511145_12_peg_3275_b3182_VBIEscCol129921_3275_

3. Murein lytic transglycosylase (murein4p3p) (periplasm)
   Two linked disacharide tetrapeptide and tripeptide murein units (uncrosslinked, middle of chain) → N-Acetyl-D-glucosamine(anhydrous)N-Acetylmuramyl-tripeptide + N-Acetyl-D-glucosamine(anhydrous)N-Acetylmuramyl-tetrapeptide  (periplasm)
   Genes: fig_511145_12_peg_1239_b1193_VBIEscCol129921_1239_ or fig_511145_12_peg_213_b0211_VBIEscCol129921_0213_ or fig_511145_12_peg_2660_b2558_VBIEscCol129921_2660_ or fig_511145_12_peg_2792_b2701_VBIEscCol129921_2792_ or fig_511145_12_peg_2914_b2813_VBIEscCol129921_2914_ or fig_511145_12_peg_3058_b2963_VBIEscCol129921_3058_ or fig_511145_12_peg_4541_b4392_VBIEscCol129921_4541_

4. N-Acetyl-D-glucosamine(anhydrous)N-Acetylmuramyl-tripeptide amidase (periplasm)
   N-Acetyl-D-glucosamine(anhydrous)N-Acetylmuramyl-tripeptide + H2O → L-alanine-D-glutamate-meso-2,6-diaminoheptanedioate + N-Acetyl-D-glucosamine(anhydrous)N-Acetylmuramic acid  (periplasm)
   Genes: fig_511145_12_peg_2530_b2435_VBIEscCol129921_2530_ or fig_511145_12_peg_2915_b2817_VBIEscCol129921_2915_ or fig_511145_12_peg_4300_b4169_VBIEscCol129921_4300_

5. Tripeptide (LalaDgluMdap) transport via ABC system (periplasm)
   L-alanine-D-glutamate-meso-2,6-diaminoheptanedioate [periplasm] + ATP [cytosol] + H2O [cytosol] → L-alanine-D-glutamate-meso-2,6-diaminoheptanedioate [cytosol] + ADP [cytosol] + H+ [cytosol] + Phosphate [cytosol]
   Genes: (fig_511145_12_peg_1294_b1244_VBIEscCol129921_1294_ and fig_511145_12_peg_1295_b1245_VBIEscCol129921_1295_ and fig_511145_12_peg_1296_b1246_VBIEscCol129921_1296_ and fig_511145_12_peg_1297_b1247_VBIEscCol129921_1297_) or (fig_511145_12_peg_1294_b1244_VBIEscCol129921_1294_ and fig_511145_12_peg_1295_b1245_VBIEscCol129921_1295_ and fig_511145_12_peg_1296_b1246_VBIEscCol129921_1296_ and fig_511145_12_peg_1297_b1247_VBIEscCol129921_1297_ and fig_511145_12_peg_1387_b1329_VBIEscCol129921_1387_)

6. L-alanyl-gamma-D-glutamyl-meso-diaminopimelate hydrolase
   L-alanine-D-glutamate-meso-2,6-diaminoheptanedioate + H2O → Meso-2,6-Diaminoheptanedioate + L-alanine-D-glutamate  (cytosol)
   Genes: fig_511145_12_peg_1383_b1326_VBIEscCol129921_1383_

7. L-alanyl-gamma-glutamate epimerase, EC 5.1.1.20
   L-alanine-D-glutamate ⇌ L-alanine-L-glutamate  (cytosol)
   Genes: fig_511145_12_peg_1382_b1325_VBIEscCol129921_1382_

8. L-alanyl-gamma-L-glutamate peptidase, EC 3.4.13.18
   L-alanine-L-glutamate + H2O → L-Alanine + L-Glutamate  (cytosol)
   Genes: fig_511145_12_peg_239_b0237_VBIEscCol129921_0239_

9. UDP-N-acetylmuramate:L-alanyl-gamma-D-glutamyl-meso-diaminopimelate ligase
   L-alanine-D-glutamate-meso-2,6-diaminoheptanedioate + ATP + UDP-N-acetylmuramate → ADP + H+ + Phosphate + UDP-N-acetylmuramoyl-L-alanyl-D-gamma-glutamyl-meso-2,6-diaminopimelate  (cytosol)
   Genes: fig_511145_12_peg_4364_b4233_VBIEscCol129921_4364_

10. GlcNAc-anhMurNAc transport in via proton symport (periplasm)
   N-Acetyl-D-glucosamine(anhydrous)N-Acetylmuramic acid [periplasm] + H+ [periplasm] → N-Acetyl-D-glucosamine(anhydrous)N-Acetylmuramic acid [cytosol] + H+ [cytosol]
   Genes: fig_511145_12_peg_450_b0433_VBIEscCol129921_0450_

11. N-Acetyl-D-glucosamine(anhydrous)N-Acetylmuramyl beta -1,4-N-acetylglucosaminidase
   N-Acetyl-D-glucosamine(anhydrous)N-Acetylmuramic acid + H2O → N-Acetyl-D-glucosamine + 1,6-anhydrous-N-Acetylmuramate  (cytosol)
   Genes: fig_511145_12_peg_1151_b1107_VBIEscCol129921_1151_

12. N-acetylglucosamine kinase, EC 2.7.1.59
   N-Acetyl-D-glucosamine + ATP → N-Acetyl-D-glucosamine 6-phosphate + ADP + H+  (cytosol)
   Genes: fig_511145_12_peg_1165_b1119_VBIEscCol129921_1165_ or fig_511145_12_peg_1168_b1122_VBIEscCol129921_1168_

13. 1,6-anhydrous-N-Acetylmuramate kinase
   1,6-anhydrous-N-Acetylmuramate + ATP + H2O → N-acetylmuramate 6-phosphate + ADP + H+  (cytosol)
   Genes: fig_511145_12_peg_1711_b1640_VBIEscCol129921_1711_

14. GlcNAc-anhMurNAc tripeptide transport in via proton symport (periplasm)
   N-Acetyl-D-glucosamine(anhydrous)N-Acetylmuramyl-tripeptide [periplasm] + H+ [periplasm] → N-Acetyl-D-glucosamine(anhydrous)N-Acetylmuramyl-tripeptide [cytosol] + H+ [cytosol]
   Genes: fig_511145_12_peg_450_b0433_VBIEscCol129921_0450_

15. N-Acetyl-D-glucosamine(anhydrous)N-Acetylmuramyl-tripeptide amidase
   N-Acetyl-D-glucosamine(anhydrous)N-Acetylmuramyl-tripeptide + H2O → L-alanine-D-glutamate-meso-2,6-diaminoheptanedioate + N-Acetyl-D-glucosamine(anhydrous)N-Acetylmuramic acid  (cytosol)
   Genes: fig_511145_12_peg_112_b0110_VBIEscCol129921_0112_ or fig_511145_12_peg_896_b0867_VBIEscCol129921_0896_

16. N-Acetyl-D-glucosamine(anhydrous)N-Acetylmuramyl-tripeptide beta -1,4-N-acetylglucosaminidase
   N-Acetyl-D-glucosamine(anhydrous)N-Acetylmuramyl-tripeptide + H2O → N-Acetyl-D-glucosamine + 1,6-anhydrous-N-Acetylmuramyl-tripeptide  (cytosol)
   Genes: fig_511145_12_peg_1151_b1107_VBIEscCol129921_1151_

17. Anhydrous-N-Acetylmuramyl-tripeptide amidase
   1,6-anhydrous-N-Acetylmuramyl-tripeptide + H2O → L-alanine-D-glutamate-meso-2,6-diaminoheptanedioate + 1,6-anhydrous-N-Acetylmuramate  (cytosol)
   Genes: fig_511145_12_peg_112_b0110_VBIEscCol129921_0112_ or fig_511145_12_peg_896_b0867_VBIEscCol129921_0896_

18. N-Acetyl-D-glucosamine(anhydrous)N-Acetylmuramyl-tetrapeptide amidase (periplasm)
   N-Acetyl-D-glucosamine(anhydrous)N-Acetylmuramyl-tetrapeptide + H2O → L-alanine-D-glutamate-meso-2,6-diaminoheptanedioate-D-alanine + N-Acetyl-D-glucosamine(anhydrous)N-Acetylmuramic acid  (periplasm)
   Genes: fig_511145_12_peg_2530_b2435_VBIEscCol129921_2530_ or fig_511145_12_peg_2915_b2817_VBIEscCol129921_2915_ or fig_511145_12_peg_4300_b4169_VBIEscCol129921_4300_

19. Tetrapeptide (LalaDgluMdapDala) transport via ABC system (periplasm)
   L-alanine-D-glutamate-meso-2,6-diaminoheptanedioate-D-alanine [periplasm] + ATP [cytosol] + H2O [cytosol] → L-alanine-D-glutamate-meso-2,6-diaminoheptanedioate-D-alanine [cytosol] + ADP [cytosol] + H+ [cytosol] + Phosphate [cytosol]
   Genes: (fig_511145_12_peg_1294_b1244_VBIEscCol129921_1294_ and fig_511145_12_peg_1295_b1245_VBIEscCol129921_1295_ and fig_511145_12_peg_1296_b1246_VBIEscCol129921_1296_ and fig_511145_12_peg_1297_b1247_VBIEscCol129921_1297_) or (fig_511145_12_peg_1293_b1243_VBIEscCol129921_1293_ and fig_511145_12_peg_1294_b1244_VBIEscCol129921_1294_ and fig_511145_12_peg_1295_b1245_VBIEscCol129921_1295_ and fig_511145_12_peg_1296_b1246_VBIEscCol129921_1296_ and fig_511145_12_peg_1297_b1247_VBIEscCol129921_1297_) or (fig_511145_12_peg_1294_b1244_VBIEscCol129921_1294_ and fig_511145_12_peg_1295_b1245_VBIEscCol129921_1295_ and fig_511145_12_peg_1296_b1246_VBIEscCol129921_1296_ and fig_511145_12_peg_1297_b1247_VBIEscCol129921_1297_ and fig_511145_12_peg_3114_b3020_VBIEscCol129921_3114_)

20. Tetrapeptide L,D-carboxypeptidase
   L-alanine-D-glutamate-meso-2,6-diaminoheptanedioate-D-alanine + H2O → L-alanine-D-glutamate-meso-2,6-diaminoheptanedioate + D-Alanine  (cytosol)
   Genes: fig_511145_12_peg_1238_b1192_VBIEscCol129921_1238_

21. UDP-N-acetylmuramate:L-alanyl-gamma-D-glutamyl-meso-diaminopimelate-D-alanine ligase
   L-alanine-D-glutamate-meso-2,6-diaminoheptanedioate-D-alanine + ATP + UDP-N-acetylmuramate → ADP + H+ + Phosphate + UDP-N-acetylmuramoyl-L-alanyl-D-gamma-glutamyl-meso-2,6-diaminopimelate-D-alanine  (cytosol)
   Genes: fig_511145_12_peg_4364_b4233_VBIEscCol129921_4364_

22. UDP-N-acetylmuramoyl-L-alanyl-D-gamma-glutamyl-meso-2,6-diaminopimelate-D-alanine L,D-carboxypeptidase
   H2O + UDP-N-acetylmuramoyl-L-alanyl-D-gamma-glutamyl-meso-2,6-diaminopimelate-D-alanine → D-Alanine + UDP-N-acetylmuramoyl-L-alanyl-D-gamma-glutamyl-meso-2,6-diaminopimelate  (cytosol)
   Genes: fig_511145_12_peg_1238_b1192_VBIEscCol129921_1238_

23. GlcNAc-anhMurNAc tetrapeptide transport in via proton symport (periplasm)
   N-Acetyl-D-glucosamine(anhydrous)N-Acetylmuramyl-tetrapeptide [periplasm] + H+ [periplasm] → N-Acetyl-D-glucosamine(anhydrous)N-Acetylmuramyl-tetrapeptide [cytosol] + H+ [cytosol]
   Genes: fig_511145_12_peg_450_b0433_VBIEscCol129921_0450_

24. N-Acetyl-D-glucosamine(anhydrous)N-Acetylmuramyl-tetrapeptide amidase
   N-Acetyl-D-glucosamine(anhydrous)N-Acetylmuramyl-tetrapeptide + H2O → L-alanine-D-glutamate-meso-2,6-diaminoheptanedioate-D-alanine + N-Acetyl-D-glucosamine(anhydrous)N-Acetylmuramic acid  (cytosol)
   Genes: fig_511145_12_peg_112_b0110_VBIEscCol129921_0112_ or fig_511145_12_peg_896_b0867_VBIEscCol129921_0896_

25. N-Acetyl-D-glucosamine(anhydrous)N-Acetylmuramyl-tetrapeptide L,D-carboxypeptidase
   N-Acetyl-D-glucosamine(anhydrous)N-Acetylmuramyl-tetrapeptide + H2O → D-Alanine + N-Acetyl-D-glucosamine(anhydrous)N-Acetylmuramyl-tripeptide  (cytosol)
   Genes: fig_511145_12_peg_1238_b1192_VBIEscCol129921_1238_

26. N-Acetyl-D-glucosamine(anhydrous)N-Acetylmuramyl-tetrapeptide beta -1,4-N-acetylglucosaminidase
   N-Acetyl-D-glucosamine(anhydrous)N-Acetylmuramyl-tetrapeptide + H2O → N-Acetyl-D-glucosamine + 1,6-anhydrous-N-Acetylmuramyl-tetrapeptide  (cytosol)
   Genes: fig_511145_12_peg_1151_b1107_VBIEscCol129921_1151_

27. Anhydrous-N-Acetylmuramyl-tetrapeptide amidase
   1,6-anhydrous-N-Acetylmuramyl-tetrapeptide + H2O → L-alanine-D-glutamate-meso-2,6-diaminoheptanedioate-D-alanine + 1,6-anhydrous-N-Acetylmuramate  (cytosol)
   Genes: fig_511145_12_peg_112_b0110_VBIEscCol129921_0112_ or fig_511145_12_peg_896_b0867_VBIEscCol129921_0896_

28. Anhydrous-N-Acetylmuramyl-tetrapeptide L,D-carboxypeptidase
   1,6-anhydrous-N-Acetylmuramyl-tetrapeptide + H2O → D-Alanine + 1,6-anhydrous-N-Acetylmuramyl-tripeptide  (cytosol)
   Genes: fig_511145_12_peg_1238_b1192_VBIEscCol129921_1238_

29. Murein D,D-endopeptidase (murein5px4p) (periplasm)
   H2O + Two disacharide linked murein units, pentapeptide crosslinked tetrapeptide (A2pm->D-ala) (middle of chain) → Two linked disacharide pentapeptide and tetrapeptide murein units (uncrosslinked, middle of chain)  (periplasm)
   Genes: fig_511145_12_peg_2215_b2134_VBIEscCol129921_2215_ or fig_511145_12_peg_2424_b2328_VBIEscCol129921_2424_ or fig_511145_12_peg_3275_b3182_VBIEscCol129921_3275_

30. Murein D,D-endopeptidase (murein4px4px4p) (periplasm)
   H2O + Three disacharide linked murein units (tetrapeptide crosslinked tetrapeptide (A2pm->D-ala) & tetrapeptide corsslinked tetrapeptide (A2pm->D-ala)) (middle of chain) → Three disacharide linked murein units (tetrapeptide crosslinked tetrapeptide (A2pm->D-ala), one uncrosslinked tetrapaptide) (middle of chain)  (periplasm)
   Genes: fig_511145_12_peg_2215_b2134_VBIEscCol129921_2215_ or fig_511145_12_peg_2424_b2328_VBIEscCol129921_2424_ or fig_511145_12_peg_3275_b3182_VBIEscCol129921_3275_

31. Murein lytic transglycosylase (murein4px4p4p) (periplasm)
   Three disacharide linked murein units (tetrapeptide crosslinked tetrapeptide (A2pm->D-ala), one uncrosslinked tetrapaptide) (middle of chain) → N-Acetyl-D-glucosamine(anhydrous)N-Acetylmuramyl-tetrapeptide + Two disacharide linked murein units, tetrapeptide corsslinked tetrapeptide (A2pm->D-ala) (middle of chain)  (periplasm)
   Genes: fig_511145_12_peg_1239_b1193_VBIEscCol129921_1239_ or fig_511145_12_peg_213_b0211_VBIEscCol129921_0213_ or fig_511145_12_peg_2660_b2558_VBIEscCol129921_2660_ or fig_511145_12_peg_2792_b2701_VBIEscCol129921_2792_ or fig_511145_12_peg_2914_b2813_VBIEscCol129921_2914_ or fig_511145_12_peg_3058_b2963_VBIEscCol129921_3058_ or fig_511145_12_peg_4541_b4392_VBIEscCol129921_4541_

32. Murein D,D-endopeptidase (murein4px4p) (periplasm)
   H2O + Two disacharide linked murein units, tetrapeptide corsslinked tetrapeptide (A2pm->D-ala) (middle of chain) → Two linked disacharide tetrapeptide murein units (uncrosslinked, middle of chain)  (periplasm)
   Genes: fig_511145_12_peg_2215_b2134_VBIEscCol129921_2215_ or fig_511145_12_peg_2424_b2328_VBIEscCol129921_2424_ or fig_511145_12_peg_3275_b3182_VBIEscCol129921_3275_

33. Murein lytic transglycosylase (murein4p4p) (periplasm)
   Two linked disacharide tetrapeptide murein units (uncrosslinked, middle of chain) → 2 N-Acetyl-D-glucosamine(anhydrous)N-Acetylmuramyl-tetrapeptide  (periplasm)
   Genes: fig_511145_12_peg_1239_b1193_VBIEscCol129921_1239_ or fig_511145_12_peg_213_b0211_VBIEscCol129921_0213_ or fig_511145_12_peg_2660_b2558_VBIEscCol129921_2660_ or fig_511145_12_peg_2792_b2701_VBIEscCol129921_2792_ or fig_511145_12_peg_2914_b2813_VBIEscCol129921_2914_ or fig_511145_12_peg_3058_b2963_VBIEscCol129921_3058_ or fig_511145_12_peg_4541_b4392_VBIEscCol129921_4541_

34. Murein L,D-endopeptidase (murein5px3p) (periplasm)
   H2O + Two disacharide linked murein units, pentapeptide corsslinked tripeptide (A2pm->A2pm) (middle of chain) → Two linked disacharide pentapeptide and tripeptide murein units (uncrosslinked, middle of chain)  (periplasm)
   Genes: fig_511145_12_peg_1561_b1494_VBIEscCol129921_1561_ or fig_511145_12_peg_1839_b1766_VBIEscCol129921_1839_ or fig_511145_12_peg_1935_b1856_VBIEscCol129921_1935_ or fig_511145_12_peg_2590_b2494_VBIEscCol129921_2590_ or fig_511145_12_peg_3733_b3613_VBIEscCol129921_3733_

35. Murein lytic transglycosylase (murein3p3p) (periplasm)
   Two linked disacharide tripeptide murein units (uncrosslinked, middle of chain) → 2 N-Acetyl-D-glucosamine(anhydrous)N-Acetylmuramyl-tripeptide  (periplasm)
   Genes: fig_511145_12_peg_1239_b1193_VBIEscCol129921_1239_ or fig_511145_12_peg_213_b0211_VBIEscCol129921_0213_ or fig_511145_12_peg_2660_b2558_VBIEscCol129921_2660_ or fig_511145_12_peg_2792_b2701_VBIEscCol129921_2792_ or fig_511145_12_peg_2914_b2813_VBIEscCol129921_2914_ or fig_511145_12_peg_3058_b2963_VBIEscCol129921_3058_ or fig_511145_12_peg_4541_b4392_VBIEscCol129921_4541_